Model Exported from COBRA Toolbox (emilpaulitz/PCM): MetaCyc:Calvin-Benson-Bassham cycle
Organism: an organism or community that the file does not name
11 reactions and 35 genes.

reaction | equation | compartment | EC | gene rule | PMID
R00762: D-Fructose-1,6-bisphosphate 1-phosphohydrolase | H2O, water + Fructose 1,6-bisphosphate → Orthophosphate + 2 H+, proton + D-Fructose 6-phosphate | chloroplast | 3.1.3.11 | IHE45_12G000200 or lcl_JAFBII010000012.1_prot_KAH7666500.1_3 or lcl_JAFBII010000012.1_prot_KAH7666501.1_2 | -
R01063: D-glyceraldehyde-3-phosphate:NADP+ oxidoreductase (phosphorylating) | NADPH + H+, proton + 3-Phospho-D-glyceroyl phosphate → NADP+ + Orthophosphate + Glyceraldehyde 3-phosphate | chloroplast | 1.2.1.13, 1.2.1.59 | ((lcl_JAFBII010000001.1_prot_KAH7692086.1_636 or lcl_JAFBII010000010.1_prot_KAH7670078.1_20) and (lcl_JAFBII010000001.1_prot_KAH7692086.1_636 or lcl_JAFBII010000001.1_prot_KAH7692087.1_635 or lcl_JAFBII010000011.1_prot_KAH7669337.1_1086 or lcl_JAFBII010000011.1_prot_KAH7669338.1_1087)) or ((lcl_JAFBII010000001.1_prot_KAH7692086.1_636 or lcl_JAFBII010000001.1_prot_KAH7692087.1_635 or lcl_JAFBII010000011.1_prot_KAH7669337.1_1086 or lcl_JAFBII010000011.1_prot_KAH7669338.1_1087) and (lcl_JAFBII010000001.1_prot_KAH7692086.1_636 or lcl_JAFBII010000010.1_prot_KAH7670078.1_20 or lcl_JAFBII010000011.1_prot_KAH7669338.1_1087)) | -
R01015: D-glyceraldehyde-3-phosphate aldose-ketose-isomerase | Glyceraldehyde 3-phosphate ⇌ Dihydroxyacetone phosphate | chloroplast | 5.3.1.1 | IHE45_14G142800 | -
R01068: D-fructose-1,6-bisphosphate D-glyceraldehyde-3-phosphate-lyase (glycerone-phosphate-forming) | Fructose 1,6-bisphosphate ⇌ 4 H+, proton + Dihydroxyacetone phosphate + Glyceraldehyde 3-phosphate | chloroplast | 4.1.2.13 | IHE45_05G030900 or IHE45_10G075100 or IHE45_17G098000 or lcl_JAFBII010000010.1_prot_KAH7671171.1_1113 or lcl_JAFBII010000017.1_prot_KAH7658583.1_1459 | -
R01067: D-Fructose 6-phosphate:D-glyceraldehyde-3-phosphate glycolaldehyde transferase | D-Fructose 6-phosphate + Glyceraldehyde 3-phosphate ⇌ 2 H+, proton + Xylulose 5-phosphate + Erythrose 4-phosphate | chloroplast | 2.2.1.1 | IHE45_01G072000 or IHE45_11G004000 or IHE45_14G041300 or lcl_JAFBII010000001.1_prot_KAH7692521.1_1070 or lcl_JAFBII010000011.1_prot_KAH7668321.1_70 or lcl_JAFBII010000014.1_prot_KAH7663253.1_636 | -
R01529: D-Ribulose-5-phosphate 3-epimerase | Ribulose 5-phosphate ⇌ Xylulose 5-phosphate | chloroplast | 5.1.3.1 | IHE45_12G015500 or lcl_JAFBII010000012.1_prot_KAH7666731.1_233 or lcl_JAFBII010000012.1_prot_KAH7666732.1_235 or lcl_JAFBII010000012.1_prot_KAH7666733.1_234 | -
R01829: sedoheptulose 1,7-bisphosphate D-glyceraldehyde-3-phosphate-lyase | Sedoheptulose 1,7-bisphosphate ⇌ Dihydroxyacetone phosphate + Erythrose 4-phosphate | chloroplast | 4.1.2.13 | IHE45_05G030900 or IHE45_10G075100 or IHE45_17G098000 or lcl_JAFBII010000010.1_prot_KAH7671171.1_1113 or lcl_JAFBII010000017.1_prot_KAH7658583.1_1459 | -
R01845: Sedoheptulose 1,7-bisphosphate 1-phosphohydrolase | H2O, water + Sedoheptulose 1,7-bisphosphate → Orthophosphate + Sedoheptulose 7-phosphate | chloroplast | 3.1.3.11, 3.1.3.37 | IHE45_12G000200 or lcl_JAFBII010000018.1_prot_KAH7657088.1_1806 | -
Ru5PK_h: Ru5P kinase | Adenosine 5-triphosphate + Ribulose 5-phosphate → Adenosine 5-diphosphate + H+, proton + Ribulose 1,5-bisphosphate | chloroplast | 2.7.1.19 | lcl_JAFBII010000004.1_prot_KAH7687255.1_2484 | -
R01512: ATP:3-phospho-D-glycerate 1-phosphotransferase | Adenosine 5-triphosphate + 3-Phosphoglycerate ⇌ Adenosine 5-diphosphate + 3-Phospho-D-glyceroyl phosphate | chloroplast | 2.7.2.3 | IHE45_15G097900 or lcl_JAFBII010000006.1_prot_KAH7679113.1_618 or lcl_JAFBII010000015.1_prot_KAH7661951.1_1398 or lcl_JAFBII010000019.1_prot_KAH7654507.1_2324 | -
RBC_h: RuBisCO | H2O, water + CO2, carbon dioxide + Ribulose 1,5-bisphosphate → 2 H+, proton + 2 3-Phosphoglycerate + rubisco carboxylation/oxygenation constraint | chloroplast | 4.1.1.39 | (rbcL_GeneID:38328331_ribulose and At1g67090) or (rbcL_GeneID:38328331_ribulose and At5g38410) or (rbcL_GeneID:38328331_ribulose and At5g38420) or (rbcL_GeneID:38328331_ribulose and At5g38430) | -